Cardiolipin Biosynthesis CL(13:0/i-13:0/a-15:0/i-20:0) (SMP0197180)

Organism: Homo sapiens
Category: Metabolic

Description:
Cardiolipin (CL) is an important component of the inner mitochondrial membrane where it constitutes about 20% of the total lipid composition. It is essential for the optimal function of numerous enzymes that are involved in mitochondrial energy metabolism (Wikipedia). Cardiolipin biosynthesis occurs mainly in the mitochondria, but there also exists an alternative synthesis route for CDP-diacylglycerol that takes place in the endoplasmic reticulum. This second route may supplement this pathway. All membrane-localized enzymes are coloured dark green in the image. First, dihydroxyacetone phosphate (or glycerone phosphate) from glycolysis is used by the cytosolic enzyme glycerol-3-phosphate dehydrogenase [NAD(+)] to synthesize sn-glycerol 3-phosphate. Second, the mitochondrial outer membrane enzyme glycerol-3-phosphate acyltransferase esterifies an acyl-group to the sn-1 position of sn-glycerol 3-phosphate to form 1-acyl-sn-glycerol 3-phosphate (lysophosphatidic acid or LPA). Third, the enzyme 1-acyl-sn-glycerol-3-phosphate acyltransferase converts LPA into phosphatidic acid (PA or 1,2-diacyl-sn-glycerol 3-phosphate) by esterifying an acyl-group to the sn-2 position of the glycerol backbone. PA is then transferred to the inner mitochondrial membrane to continue cardiolipin synthesis. Fourth, magnesium-dependent phosphatidate cytidylyltransferase catalyzes the conversion of PA into CDP-diacylglycerol. Fifth, CDP-diacylglycerol--glycerol-3-phosphate 3-phosphatidyltransferase synthesizes phosphatidylglycerophosphate (PGP). Sixth, phosphatidylglycerophosphatase and protein-tyrosine phosphatase dephosphorylates PGP to form phosphatidylglycerol (PG). Last, cardiolipin synthase catalyzes the synthesis of cardiolipin by transferring a phosphatidyl group from a second CDP-diacylglycerol to PG. It requires a divalent metal cation cofactor.

Reactions among these elements:
1. Dihydroxyacetone phosphate + NADH => Glycerol 3-phosphate + NAD; catalysed by Glycerol-3-phosphate dehydrogenase [NAD(+)], cytoplasmic (GPD1)

Proteins:
Glycerol-3-phosphate dehydrogenase [NAD(+)], cytoplasmic (GPD1, P21695); 1-Acyl-sn-glycerol-3-phosphate acyltransferase epsilon (AGPAT5, Q9NUQ2); Phosphatidate cytidylyltransferase 2 (CDS2, O95674); CDP-diacylglycerol--glycerol-3-phosphate 3-phosphatidyltransferase, mitochondrial (PGS1, Q32NB8); Phosphatidylglycerophosphatase and protein-tyrosine phosphatase 1 (PTPMT1, Q8WUK0); Cardiolipin synthase (CRLS1, Q9UJA2); Glycerol-3-phosphate acyltransferase

Genes in the diagram:
GPAM

Metabolites:
CDP-DG(a-15:0/i-20:0); Coenzyme A; Cytidine monophosphate; Cytidine triphosphate; Dihydroxyacetone phosphate; Glycerol 3-phosphate; Hydrogen Ion; Isotridecanoyl-CoA; NAD; NADH; PG(16:0/16:0); Phosphate; Pyrophosphate; Tridecanoyl-CoA; Water

References:
PMID 16678169, PMID 21173190, PMID 22409430, PMID 18238778, PMID 16460752, PMID 24549054, PMID 7772607, PMID 14702039, PMID 17974005